GCA_009680455.1 (dienerlab/2026_strain_course): MUC-GLYCAN DEG
Organism: an organism or community that the file does not name
14 reactions and 3 genes.

- H2O + Lactose-6-phosphate => Phosphate + LACT in the cytosol. glycosyl hydrolase family 35 protein (EC 3.2.1.23), encoded by WKRD01000003_1_129 or WKRD01000003_1_190 or WKRD01000003_1_191.
- H2O + LACT => D-Glucose + Galactose in the cytosol. Lactose galactohydrolase (EC 3.2.1.23), encoded by WKRD01000003_1_129 or WKRD01000003_1_190 or WKRD01000003_1_191.
- H2O + LACT => Galactose + ALPHA-D-GLUCOSE in the cytosol. Lactose galactohydrolase (EC 3.2.1.23), encoded by WKRD01000003_1_129 or WKRD01000003_1_190 or WKRD01000003_1_191.
- H2O + LacCer => beta D-Galactose + Glucocerebroside in the cytosol. beta-D-Galactosyl-1,4-beta-D-glucosylceramide galactohydrolase (EC 3.2.1.23), encoded by WKRD01000003_1_129 or WKRD01000003_1_190 or WKRD01000003_1_191.
- H2O + 3-Ketolactose => beta-D-Glucose + 3-Keto-beta-D-galactose in the cytosol. 3-Ketolactose galactohydrolase (EC 3.2.1.23), encoded by WKRD01000003_1_129 or WKRD01000003_1_190 or WKRD01000003_1_191.
- H2O + GA1 => Galactose + GA2 in the cytosol. Gal-beta1->3GalNAc-beta1->4Gal-beta1->4Glc-beta1->1'Cer galactohydrolase (EC 3.2.1.23), encoded by WKRD01000003_1_129 or WKRD01000003_1_190 or WKRD01000003_1_191.
- H2O + GM1 <=> Galactose + GM2 in the cytosol. glycosyl hydrolase family 35 protein (EC 3.2.1.23), encoded by WKRD01000003_1_129 or WKRD01000003_1_190 or WKRD01000003_1_191.
- H2O + LacCer => Galactose + Glucocerebroside in the cytosol. beta-D-Galactosyl-1,4-beta-D-glucosylceramide galactohydrolase (EC 3.2.1.23), encoded by WKRD01000003_1_129 or WKRD01000003_1_190 or WKRD01000003_1_191.
- H2O + GM1 => Galactose + GM2 in the cytosol. D-Galactosyl-N-acetyl-D-galactosaminyl-(N-acetylneuraminyl)-D- galactosyl-D-glucosylceramide galactohydrolase (EC 3.2.1.23), encoded by WKRD01000003_1_129 or WKRD01000003_1_190 or WKRD01000003_1_191.
- H2O + LacCer => Glucocerebroside + alpha-D-Galactose in the cytosol. R06099 (EC 3.2.1.23), encoded by WKRD01000003_1_129 or WKRD01000003_1_190 or WKRD01000003_1_191.
- H2O + GM1 => beta D-Galactose + GM2 in the cytosol. D-Galactosyl-N-acetyl-D-galactosaminyl-(N-acetylneuraminyl)-D- galactosyl-D-glucosylceramide galactohydrolase (EC 3.2.1.23), encoded by WKRD01000003_1_129 or WKRD01000003_1_190 or WKRD01000003_1_191.
- H2O + GM1 => GM2 + alpha-D-Galactose in the cytosol. D-Galactosyl-N-acetyl-D-galactosaminyl-(N-acetylneuraminyl)-D- galactosyl-D-glucosylceramide galactohydrolase (EC 3.2.1.23), encoded by WKRD01000003_1_129 or WKRD01000003_1_190 or WKRD01000003_1_191.
- H2O + GA1 => beta D-Galactose + GA2 in the cytosol. Gal-beta1->3GalNAc-beta1->4Gal-beta1->4Glc-beta1->1'Cer galactohydrolase (EC 3.2.1.23), encoded by WKRD01000003_1_129 or WKRD01000003_1_190 or WKRD01000003_1_191.
- H2O + GA1 => GA2 + alpha-D-Galactose in the cytosol. Gal-beta1->3GalNAc-beta1->4Gal-beta1->4Glc-beta1->1'Cer galactohydrolase (EC 3.2.1.23), encoded by WKRD01000003_1_129 or WKRD01000003_1_190 or WKRD01000003_1_191.

Genes: WKRD01000003_1_129, WKRD01000003_1_190, WKRD01000003_1_191